Exopolysaccharide biosynthesis - Methylomonas sp. DH-1
KEGG pathway mdh00543
Organism: Methylomonas sp. DH-1 (Prokaryotes > Bacteria > other Gammaproteobacteria > Methylomonas)
Projected from a reference pathway through KEGG orthologs, so not all of it need apply to this organism.
Only part of this genome's gene assignments is listed here.
Class: Metabolism > Glycan biosynthesis and metabolism

Extracellular polysaccharides or exopolysaccharides (EPS) are diverse macromolecules synthesized by microorganisms and secreted into the surrounding environment. Major parts of biofilms for bacterial communities are formed by exopolysaccharides, such as colonic acid, alginate, Psl polysaccharide, poly-N-acetyl-glucosamine and vibrio polysaccharide. Other examples of EPSs include amylovoran and stewartan in plant-pathogenic bacteria, as well as industrially used xanthan.

## Genes
- AYM39_00915: undecaprenyl-phosphate glucose phosphotransferase [K03606; EC 2.7.8.31]
- AYM39_08680: hypothetical protein [K11937]
